Transport [c, gm] in Saccharomyces cerevisiae S288C
Subsystem of Model Exported from COBRA Toolbox (hongzhonglu/yeast_GEM_multi_omics_analysis), a genome-scale metabolic model of Saccharomyces cerevisiae S288C. It holds 6 reactions.

1. H2O transport, cytoplasm-Golgi membrane (r_3662)
   H2O (s_0803) ⇌ H2O (s_2994)  (cytoplasm)

2. phosphate transport, cytoplasm-Golgi membrane (r_3663)
   phosphate (s_1322) ⇌ phosphate (s_2995)  (cytoplasm)

3. H+ transport, cytoplasm-Golgi membrane (r_3664)
   H+ (s_0794) ⇌ H+ (s_3146)  (cytoplasm)

4. carbon dioxide transport, cytoplasm-Golgi membrane (r_3665)
   carbon dioxide (s_0456) ⇌ carbon dioxide (s_3147)  (cytoplasm)

5. ATP transport, cytoplasm-Golgi membrane (r_3666)
   ATP (s_0434) ⇌ ATP (s_3359)  (cytoplasm)

6. ADP transport, cytoplasm-Golgi membrane (r_3667)
   ADP (s_0394) ⇌ ADP (s_3360)  (cytoplasm)